Pelethenecus_faecipullorum_corn_gapFilled_adapted (ParkinsonLab/Chicken_microbiome): m-cresol degradation
Organism: an organism or community that the file does not name
8 reactions and 1 gene.

reaction | equation | compartment | EC | gene rule | PMID
rxn00958_c0: 4-Hydroxybenzaldehyde:NADP+ oxidoreductase | H2O + NADP + p-Hydroxybenzaldehyde <-> 2 H+ + NADPH + 4-Hydroxybenzoate | cytosol | 1.2.1.7 | k141_62_6339_7631 | -
rxn01033_c0: benzaldehyde:NADP+ oxidoreductase | H2O + NADP + Benzaldehyde <-> 2 H+ + NADPH + Benzoate | cytosol | 1.2.1.7 | k141_62_6339_7631 | -
rxn03601_c0: p-Methylbenzaldehyde:NADP+ oxidoreductase | H2O + NADP + p-Tolualdehyde <-> 2 H+ + NADPH + Toluate | cytosol | 1.2.1.7 | k141_62_6339_7631 | -
rxn12782_c0: Benzaldehyde dehydrogenase | H2O + NAD + p-Tolualdehyde <-> 2 H+ + NADH + Toluate | cytosol | 1.2.1.7 | k141_62_6339_7631 | -
rxn03934_c0: rxn03934 | H2O + NADP + o-Tolualdehyde <-> 2 H+ + NADPH + o-Toluate | cytosol | 1.2.1.7 | k141_62_6339_7631 | -
rxn03935_c0: rxn03935 | H2O + NADP + m-Tolualdehyde <-> 2 H+ + NADPH + m-toluate | cytosol | 1.2.1.7 | k141_62_6339_7631 | -
rxn12781_c0: Benzaldehyde dehydrogenase | H2O + NAD + m-Tolualdehyde <-> 2 H+ + NADH + m-toluate | cytosol | 1.2.1.7 | k141_62_6339_7631 | -
rxn07481_c0: 3-hydroxybenzaldehyde:NADP+ oxidoreductase | H2O + NADP + 3-Hydroxybenzaldehyde <-> 2 H+ + NADPH + 3-Hydroxybenzoate | cytosol | 1.2.1.7 | k141_62_6339_7631 | -